One subsystem of TBepi2754 (celawson87/reverseEcology), a genome-scale metabolic model of an organism or community that the file does not name: 20 reactions and 22 genes.
The model file names no subsystems; reactions are grouped by the subsystem or pathway that their identifiers have in BiGG, VMH, KEGG or MetaCyc, so a group may be only a fragment of its pathway.

- NADP + L-Homoserine ⇌ H+ + L-Aspartate4-semialdehyde + NADPH in the cytosol. L-Homoserine:NADP+ oxidoreductase (EC 1.1.1.3), encoded by TBepi2754_CDS_2141.
- NAD + L-Homoserine ⇌ H+ + L-Aspartate4-semialdehyde + NADH in the cytosol. L-Homoserine:NAD+ oxidoreductase (EC 1.1.1.3), encoded by TBepi2754_CDS_2141.
- NAD + 3-Phosphoglycerate ⇌ H+ + NADH + 3-Phosphonooxypyruvate in the cytosol. 3-Phospho-D-glycerate:NAD+ 2-oxidoreductase (EC 1.1.1.95), encoded by TBepi2754_CDS_2518 or TBepi2754_CDS_1408.
- 2-Oxoglutarate + phosphoserine ⇌ L-Glutamate + 3-Phosphonooxypyruvate in the cytosol. 3-Phosphoserine:2-oxoglutarate aminotransferase (EC 2.6.1.52), encoded by TBepi2754_CDS_1727.
- L-Homoserine + ATP ⇌ ADP + O-Phospho-L-homoserine in the cytosol. ATP:L-homoserine O-phosphotransferase (EC 2.7.1.39), encoded by TBepi2754_CDS_2139.
- O-Phospho-L-homoserine + H2O → Phosphate + H+ + L-Threonine in the cytosol. O-Phospho-L-homoserine phospho-lyase (adding water) (EC 4.2.3.1, 4.2.99.2), encoded by TBepi2754_CDS_2140.
- L-Threonine ⇌ Acetaldehyde + Glycine in the cytosol. L-Threonine acetaldehyde-lyase (EC 4.1.2.5), encoded by TBepi2754_CDS_2422.
- H+ + Glycine + Lipoylprotein → S-Aminomethyldihydrolipoylprotein + CO2 in the cytosol. glycine:lipoylprotein oxidoreductase (decarboxylating and (EC 1.4.4.2), encoded by TBepi2754_CDS_1466.
- S-Aminomethyldihydrolipoylprotein + Tetrahydrofolate → NH3 + Dihydrolipolprotein + 5-10-Methylenetetrahydrofolate in the cytosol. S-aminomethyldihydrolipoylprotein:(6S)-tetrahydrofolate (EC 2.1.2.10), encoded by TBepi2754_CDS_1461 and TBepi2754_CDS_2674.
- Glycine + 5-10-Methylenetetrahydrofolate + H2O ⇌ L-Serine + Tetrahydrofolate in the cytosol. 5,10-Methylenetetrahydrofolate:glycine hydroxymethyltransferase (EC 2.1.2.1), encoded by TBepi2754_CDS_2114.
- L-Serine + Indoleglycerol phosphate → L-Tryptophan + H2O + Glyceraldehyde3-phosphate in the cytosol. L-Serine hydro-lyase (adding indoleglycerol-phosphate) (EC 4.2.1.20), encoded by TBepi2754_CDS_1658 and TBepi2754_CDS_1657.
- Dihydrolipolprotein + NAD ⇌ H+ + Lipoylprotein + NADH in the cytosol. dihydrolipoylprotein:NAD+ oxidoreductase (EC 1.8.1.4), encoded by (TBepi2754_CDS_1461 and unknown genes or (TBepi2754_CDS_1461 and TBepi2754_CDS_1466).
- Acetyl-CoA + Glycine ⇌ L-2-Amino-acetoacetate + CoA in the cytosol. Succinyl-CoA:glycine C-succinyl-transferase(decarboxylating) (EC 2.3.1.29), encoded by TBepi2754_CDS_1881.
- NAD + L-Threonine ⇌ L-2-Amino-acetoacetate + H+ + NADH in the cytosol. L-Threonine:NAD+ oxidoreductase (EC 1.1.1.103), encoded by TBepi2754_CDS_1882.
- L-Aspartate + H+ + ATP ⇌ ADP + 4-Phospho-L-aspartate in the cytosol. ATP:L-aspartate 4-phosphotransferase (EC 2.7.2.4), encoded by TBepi2754_CDS_1811.
- NADPH + 4-Phospho-L-aspartate → Phosphate + NADP + L-Aspartate4-semialdehyde in the cytosol. L-Aspartate-4-semialdehyde:NADP+ oxidoreductase (phosphorylating) (EC 1.2.1.11), encoded by TBepi2754_CDS_1810.
- H2O + phosphoserine → H+ + Phosphate + L-Serine in the cytosol. L-O-Phosphoserine phosphohydrolase (EC 3.1.3.3), encoded by TBepi2754_CDS_1489 or TBepi2754_CDS_2058.
- NAD + Choline ⇌ Betaine aldehyde + NADH + H+ in the cytosol. choline dehydrogenase (EC 1.1.1.1), encoded by TBepi2754_CDS_2308.
- NAD + H2O + Betaine aldehyde → BET + NADH + 2 H+ in the cytosol. p-cumic alcohol:NAD+ oxidoreductase (EC 1.2.1.8), encoded by TBepi2754_CDS_2313 or TBepi2754_CDS_1869.
- H2O + Betaine aldehyde + NADP → BET + NADPH + 2 H+ in the cytosol. p-Cumic alcohol:NADP+ oxidoreductase (EC 1.2.1.8), encoded by TBepi2754_CDS_2313 or TBepi2754_CDS_1869.

Subsystem: Glycine, serine and threonine metabolism